Cell wall biosynthesis in Clostridium botulinum B1 str Okra
Subsystem of AGORA2 Clostridium botulinum B1 str Okra, a genome-scale metabolic model of Clostridium botulinum B1 str Okra, version 2.01. It holds 65 reactions and 40 genes.

1. dTDP-4-amino-4,6-dideoxy-D-glucose ammonia-lyase(dTDP-3-oxo-4,6-dideoxy-D-glucose-forming)
   dTDP-4-amino-4,6-dideoxy-D-galactose <=> dTDP-3-oxo-4,6-dideoxy-D-glucose + Ammonium  (cytosol)
   Genes: CLD_RS13025 or WP_015957749.1

2. R07384
   CMP + 2 H+ + Plasmenylethanolamine <=> 1-Alkenyl-2-acylglycerol + CDP-ethanolamine(1-)  (cytosol)
   Genes: CLD_RS07620 or WP_003358738.1 or WP_012340091.1 or CLD_RS04670
   MetaNetX MNXR17268

3. Plasmenylethanolamine ethanolamine phosphohydrolase
   H2O + Plasmenylethanolamine <=> 1-Alkenyl-2-acylglycerol + O-phosphonatoethanaminium(1-)  (cytosol)
   Genes: WP_003359294.1
   MetaNetX MNXR17265

4. CDP-glycerol polyglycerophosphate glycerophosphotransferase
   N-Acetyl-beta-D-mannosaminyl-1,4-N-acetyl-D- glucosaminyldiphosphoundecaprenol + 45 CDPglycerol <=> 45 CMP + 45 H+ + Prenol-45n teichoic acid  (cytosol)
   MetaNetX MNXR28650

5. D-alanine-polyphosphoribitol ligase
   45 D-alanine + 45 ATP + Prenol-45n teichoic acid => 45 AMP + 45 H2O + 45 Diphosphate + Prenol-45n teichoic acid-alanine substituted  (cytosol)
   MetaNetX MNXR28649

6. Teichoic acid D-alanine substituted export
   Peptidoglycan polymer (n-1 subunits) + Prenol-45n teichoic acid-alanine substituted <=> glycerol teichoic acid (n=45), linked, D-ala substituted + Undecaprenyl phosphate  (cytosol)
   MetaNetX MNXR28654

7. UDP-N-acetylglucosamine:undecaprenylphosphate N-acetylglucosamine -1-phosphate transferase, EC 2.7.8.33
   UDP-N-acetyl-alpha-D-glucosamine(2-) + Undecaprenyl phosphate => UMP + Undecaprenyl diphospho N-acetyl-glucosamine  (cytosol)
   Genes: CLD_RS00915
   MetaNetX MNXR81467

8. Minor teichoic acid synthesis (n=30)
   H2O + 30 UDP-N-acetyl-D-galactosamine(2-) + 30 UDPglucose <=> minor teichoic acid (acetylgalactosamine glucose phosphate, n=30) + 30 UDP + 30 UMP  (cytosol)
   MetaNetX MNXR84311

9. phospho-N-acetylmuramoyl-pentapeptide-transferase (gamma-glutamate), EC 2.7.8.13
   UDP-N-acetylmuramoyl-L-alanyl-gamma-D-glutamyl-L-lysyl-D-alanyl-D-alanine + Undecaprenyl phosphate => Undecaprenyl-diphospho-N-acetylmuramoyl-L-alanyl-gamma-D-glutamyl-L-lysyl-D-alanyl-D-alanine + UMP  (cytosol)
   Genes: WP_012340091.1 or CLD_RS04670 or WP_003358738.1 or CLD_RS07620
   MetaNetX MNXR55822

10. UDP-N-acetylglucosamine-N-acetylmuramyl-(pentapeptide)pyrophosphoryl-undecaprenol N-acetylglucosamine transferase, EC 2.4.1.227
   Undecaprenyl-diphospho-N-acetylmuramoyl-L-alanyl-gamma-D-glutamyl-L-lysyl-D-alanyl-D-alanine + UDP-N-acetyl-alpha-D-glucosamine(2-) => H+ + Undecaprenyl-diphospho-N-acetylmuramoyl-(N-acetylglucosamine)-L-alanyl-gamma-D-glutamyl-L-lysyl-D-alanyl-D-alanine + UDP  (cytosol)
   Genes: WP_012100580.1 or CLD_RS13905
   MetaNetX MNXR55984

11. phospho-N-acetylmuramoyl-pentapeptide-transferase (meso-2,6-diaminopimelate), EC 2.7.8.13
   Undecaprenyl phosphate + UDP-N-acetylmuramoyl-L-alanyl-D-glutamyl-meso-2,6-diaminopimeloyl-D-alanyl-D-alanine => Undecaprenyl-diphospho-N-acetylmuramoyl-L-alanyl-D-glutamyl-meso-2,6-diaminopimeloyl-D-alanyl-D-alanine + UMP  (cytosol)
   Genes: CLD_RS04670 or WP_012340091.1 or WP_003358738.1 or CLD_RS07620
   MetaNetX MNXR4101

12. UDP-N-acetylglucosamine-N-acetylmuramyl-(pentapeptide)pyrophosphoryl-undecaprenol N-acetylglucosamine transferase, EC 2.4.1.227
   UDP-N-acetyl-alpha-D-glucosamine(2-) + Undecaprenyl-diphospho-N-acetylmuramoyl-L-alanyl-D-glutamyl-meso-2,6-diaminopimeloyl-D-alanyl-D-alanine => H+ + Undecaprenyl-diphospho-N-acetylmuramoyl-(N-acetylglucosamine)-L-ala-D-glu-meso-2,6-diaminopimeloyl-D-ala-D-ala + UDP  (cytosol)
   Genes: CLD_RS13905 or WP_012100580.1
   MetaNetX MNXR55985

13. Peptidoglycan subunit synthesis
   Peptidoglycan polymer (n-1 subunits) + H+ + Undecaprenyl-diphospho-N-acetylmuramoyl-(N-acetylglucosamine)-L-ala-D-glu-meso-2,6-diaminopimeloyl-D-ala-D-ala => Peptidoglycan polymer (n subunits) + CO2 + Undecaprenyl diphosphate  (cytosol)
   Genes: CLD_RS15640 or CLD_RS10640
   MetaNetX MNXR67415

14. undecaprenyl-diphosphatase, EC 3.6.1.27
   H2O + Undecaprenyl diphosphate => H+ + phosphate + Undecaprenyl phosphate  (cytosol)
   Genes: WP_004451305.1 or WP_015957597.1 or CLD_RS01915 or WP_003399419.1 or CLD_RS02400
   MetaNetX MNXR55989

15. Teichoic acid glucose substituted export
   Peptidoglycan polymer (n-1 subunits) + Prenol-45n teichoic acid-glucose substituted <=> glycerol teichoic acid (n=45), linked, glucose substituted + Undecaprenyl phosphate  (cytosol)
   MetaNetX MNXR28653

16. Teichoic acid unsubstituted export
   Peptidoglycan polymer (n-1 subunits) + Prenol-45n teichoic acid <=> glycerol teichoic acid (n=45), linked, unsubstituted + Undecaprenyl phosphate  (cytosol)
   MetaNetX MNXR28652

17. Polyglycerol-phosphate alpha-glucosyltransferase
   Prenol-45n teichoic acid + 45 UDPglucose <=> 45 H+ + Prenol-45n teichoic acid-glucose substituted + 45 UDP  (cytosol)
   Genes: CLD_RS15705
   MetaNetX MNXR80491

18. Ethanolamine ammonia-lyase, EC 4.3.1.7
   Ethanolamine => Acetaldehyde + Ammonium  (cytosol)
   Genes: WP_015957695.1 or CLD_RS11740
   Rhea 15316; KEGG R00749; MetaNetX MNXR97968

19. Ethanolamine phosphorylase, EC 4.99.1.-
   Ethanolamine + phosphate => (2-Aminoethyl)phosphonate + Hydrogen peroxide  (cytosol)
   Genes: CLD_RS05050
   MetaNetX MNXR15609

20. glucosamine-1-phosphate N-acetyltransferase, EC 2.3.1.157
   Acetyl-CoA + D-Glucosamine 1-phosphate => N-Acetyl-D-glucosamine 1-phosphate + CoA + H+  (cytosol)
   Genes: 498213.7.3663_5_4.peg
   MetaNetX MNXR2417

21. Hexadecanoyl(palmitoyl)-glycerol-3-phosphate O-acyltransferase
   Glycerol 3-phosphate + fa6coa,Iso-C16:0 CoA Isohexadecanoyl-CoA <=> 1-hexadecanoyl-sn-glycerol 3-phosphate + CoA  (cytosol)
   Genes: unknown gene and CLD_RS12055
   MetaNetX MNXR80496

22. isoheptadecanoyl-UDP-glucosyltransferase (monoglucosyl)
   1,2-Diisoheptadecanoyl-sn-glycerol + UDPglucose <=> H+ + Monoglucosyl-1,2 diisoheptadecanoylglycerol + UDP  (cytosol)
   Genes: CLD_RS00810
   MetaNetX MNXR80528

23. isoheptadecanoyl-UDP-glucosyltransferase (diglucosyl)
   Monoglucosyl-1,2 diisoheptadecanoylglycerol + UDPglucose <=> Diglucosyl-1,2 diisoheptadecanoylglycerol + H+ + UDP  (cytosol)
   Genes: CLD_RS00810
   MetaNetX MNXR80519

24. isopentadecanoyl-UDP-glucosyltransferase (monoglucosyl)
   1,2-Diisopentadecanoyl-sn-glycerol + UDPglucose <=> H+ + Monoglucosyl-1,2 diisopentadecanoylglycerol + UDP  (cytosol)
   Genes: CLD_RS00810
   MetaNetX MNXR80531

25. isopentadecanoyl-UDP-glucosyltransferase (diglucosyl)
   Monoglucosyl-1,2 diisopentadecanoylglycerol + UDPglucose <=> Diglucosyl-1,2 diisopentadecanoylglycerol + H+ + UDP  (cytosol)
   Genes: CLD_RS00810
   MetaNetX MNXR80522

26. isotetradecanoyl-UDP-glucosyltransferase (monoglucosyl)
   1,2-Diisotetradecanoyl-sn-glycerol + UDPglucose <=> H+ + Monoglucosyl-1,2 diisotetradecanoylglycerol + UDP  (cytosol)
   Genes: CLD_RS00810
   MetaNetX MNXR80530

27. isotetradecanoyl-UDP-glucosyltransferase (diglucosyl)
   Monoglucosyl-1,2 diisotetradecanoylglycerol + UDPglucose <=> Diglucosyl-1,2 diisotetradecanoylglycerol + H+ + UDP  (cytosol)
   Genes: CLD_RS00810
   MetaNetX MNXR80521

28. isohexadecanoyl-UDP-glucosyltransferase (monoglucosyl)
   1,2-Diisohexadecanoyl-sn-glycerol + UDPglucose <=> H+ + Monoglucosyl-1,2 diisohexadecanoylglycerol + UDP  (cytosol)
   Genes: CLD_RS00810
   MetaNetX MNXR80533

29. isohexadecanoyl-UDP-glucosyltransferase (diglucosyl)
   Monoglucosyl-1,2 diisohexadecanoylglycerol + UDPglucose <=> Diglucosyl-1,2 diisohexadecanoylglycerol + H+ + UDP  (cytosol)
   Genes: CLD_RS00810
   MetaNetX MNXR80524

30. Myristoyl-UDP-glucosyltransferase monoglucosyl
   1,2-Diacyl-sn-glycerol (ditetradecanoyl, n-C14:0) + UDPglucose <=> H+ + Monoglucosyl-1,2 dimyristoylglycerol + UDP  (cytosol)
   Genes: CLD_RS00810
   MetaNetX MNXR80526

31. Myristoyl-UDP-glucosyltransferase diglucosyl
   Monoglucosyl-1,2 dimyristoylglycerol + UDPglucose <=> Diglucosyl-1,2 dimyristoylglycerol + H+ + UDP  (cytosol)
   Genes: CLD_RS00810
   MetaNetX MNXR80517

32. phosphoglucosamine mutase, EC 5.4.2.10
   D-Glucosamine 1-phosphate <=> D-Glucosamine 6-phosphate  (cytosol)
   Genes: 498213.7.3232_3.peg or 498213.7.3536_3.peg
   MetaNetX MNXR4183

33. Palmitoyl-UDP-glucosyltransferase monoglucosyl
   1,2-Diacyl-sn-glycerol (dihexadecanoyl, n-C16:0) + UDPglucose <=> H+ + Monoglucosyl-1,2 dipalmitoylglycerol + UDP  (cytosol)
   Genes: CLD_RS00810
   MetaNetX MNXR80525

34. Palmitoyl-UDP-glucosyltransferase diglucosyl
   Monoglucosyl-1,2 dipalmitoylglycerol + UDPglucose <=> Diglucosyl-1,2 dipalmitoylglycerol + H+ + UDP  (cytosol)
   Genes: CLD_RS00810
   MetaNetX MNXR80516

35. Stearoyl-glycerol-3-phosphate O-acyltransferase
   Glycerol 3-phosphate + Stearoyl-CoA (n-C18:0CoA) => 1-octadecanoyl-sn-glycerol 3-phosphate + CoA  (cytosol)
   Genes: unknown gene and CLD_RS12055
   MetaNetX MNXR92341

36. Stearoyl-UDP-glucosyltransferase monoglucosyl
   1,2-Diacyl-sn-glycerol (dioctadecanoyl, n-C18:0) + UDPglucose => H+ + Monoglucosyl-1,2 distearoylglycerol + UDP  (cytosol)
   Genes: CLD_RS00810
   MetaNetX MNXR94335

37. Stearoyl-UDP-glucosyltransferase diglucosyl
   Monoglucosyl-1,2 distearoylglycerol + UDPglucose => Diglucosyl-1,2 distearoylglycerol + H+ + UDP  (cytosol)
   Genes: CLD_RS00810
   MetaNetX MNXR80518

38. Tetradecanoyl-CoA(myristoyl)-glycerol-3-phosphate O-acyltransferase
   Glycerol 3-phosphate + Tetradecanoyl-CoA (n-C14:0CoA) <=> 1-tetradecanoyl-sn-glycerol 3-phosphate + CoA  (cytosol)
   Genes: unknown gene and CLD_RS12055
   MetaNetX MNXR28660

39. DTDP-4-Dehydrorhamnose 3, 5-Epimerase, EC 5.1.3.13
   dTDP-4-dehydro-6-deoxy-alpha-D-glucose(2-) => dTDP-4-dehydro-6-deoxy-L-mannose(2-)  (cytosol)
   Genes: CLD_RS13650 or WP_003399225.1
   MetaNetX MNXR74752

40. Myristoyl-lipoteichoic acid synthesis n=24 linked glucose substituted
   Myristoyllipoteichoic acid (n=24), linked, unsubstituted + 24 UDPglucose <=> 24 H+ + Myristoyllipoteichoic acid (n=24), linked, glucose substituted + 24 UDP  (cytosol)
   Genes: CLD_RS15705
   MetaNetX MNXR80535

41. Palmitoyl-lipoteichoic acid synthesis n=24 linked glucose substituted
   Palmitoyllipoteichoic acid (n=24), linked, unsubstituted + 24 UDPglucose <=> 24 H+ + Palmitoyllipoteichoic acid (n=24), linked, glucose substituted + 24 UDP  (cytosol)
   Genes: CLD_RS15705
   MetaNetX MNXR80534

42. Stearoyl-lipoteichoic acsd synthesis n=24 linked glucose substituted
   Stearoyllipoteichoic acid (n=24), linked, unsubstituted + 24 UDPglucose <=> 24 H+ + Stearoyllipoteichoic acid (n=24), linked, glucose substituted + 24 UDP  (cytosol)
   Genes: CLD_RS15705
   MetaNetX MNXR80536

43. Anteisopentadecanoyl-lipoteichoic acid synthesis n=24 linked glucose substituted
   Anteisopentadecanoyllipoteichoic acid (n=24), linked, unsubstituted + 24 UDPglucose <=> Anteisopentadecanoyllipoteichoic acid (n=24), linked, glucose substituted + 24 H+ + 24 UDP  (cytosol)
   Genes: CLD_RS15705
   MetaNetX MNXR80541

44. Anteisoheptadecanoyl-lipoteichoic acid synthesis n=24 linked glucose substituted
   Anteisoheptadecanoyllipoteichoic acid (n=24), linked, unsubstituted + 24 UDPglucose <=> Anteisoheptadecanoyllipoteichoic acid (n=24), linked, glucose substituted + 24 H+ + 24 UDP  (cytosol)
   Genes: CLD_RS15705
   MetaNetX MNXR80538

45. Isotetradecanoyl-lipoteichoic acid synthesis n=24 linked glucose substituted
   Isotetradecanoyllipoteichoic acid (n=24), linked, unsubstituted + 24 UDPglucose <=> 24 H+ + Isotetradecanoyllipoteichoic acid (n=24), linked, glucose substituted + 24 UDP  (cytosol)
   Genes: CLD_RS15705
   MetaNetX MNXR80539

46. Isopentadecanoyl-lipoteichoic acid synthesis n=24 linked glucose substituted
   Isopentadecanoyllipoteichoic acid (n=24), linked, unsubstituted + 24 UDPglucose <=> 24 H+ + Isopentadecanoyllipoteichoic acid (n=24), linked, glucose substituted + 24 UDP  (cytosol)
   Genes: CLD_RS15705
   MetaNetX MNXR80540

47. Isohexadecanoyl-lipoteichoic acid synthesis n=24 linked glucose substituted
   Isohexadecanoyllipoteichoic acid (n=24), linked, unsubstituted + 24 UDPglucose <=> 24 H+ + Isohexadecanoyllipoteichoic acid (n=24), linked, glucose substituted + 24 UDP  (cytosol)
   Genes: CLD_RS15705
   MetaNetX MNXR80542

48. Isoheptadecanoyl-lipoteichoic acid synthesis n=24 linked glucose substituted
   Isoheptadecanoyllipoteichoic acid (n=24), linked, unsubstituted + 24 UDPglucose <=> 24 H+ + Isoheptadecanoyllipoteichoic acid (n=24), linked, glucose substituted + 24 UDP  (cytosol)
   Genes: CLD_RS15705
   MetaNetX MNXR80537

49. myristoyl-lipoteichoic acid synthesis (n=24), linked, N-acetylglucosamine substituted, EC 2.7.8.-
   Myristoyllipoteichoic acid (n=24), linked, unsubstituted + 24 UDP-N-acetyl-alpha-D-glucosamine(2-) <=> 24 H+ + Myristoyllipoteichoic acid (n=24), linked, N-acetyl-D-glucosamine + 24 UDP  (cytosol)
   Genes: CLD_RS00915
   MetaNetX MNXR67455

50. palmitoyl-lipoteichoic acid synthesis (n=24), linked, N-acetylglucosamine substituted, EC 2.7.8.-
   Palmitoyllipoteichoic acid (n=24), linked, unsubstituted + 24 UDP-N-acetyl-alpha-D-glucosamine(2-) <=> 24 H+ + Palmitoyllipoteichoic acid (n=24), linked, N-acetyl-D-glucosamine + 24 UDP  (cytosol)
   Genes: CLD_RS00915
   MetaNetX MNXR67454

51. stearoyl-lipoteichoic acid synthesis (n=24), linked, N-acetylglucosamine substituted, EC 2.7.8.-
   Stearoyllipoteichoic acid (n=24), linked, unsubstituted + 24 UDP-N-acetyl-alpha-D-glucosamine(2-) <=> 24 H+ + Stearoyllipoteichoic acid (n=24), linked, N-acetyl-D-glucosamine + 24 UDP  (cytosol)
   Genes: CLD_RS00915
   MetaNetX MNXR67456

52. anteisopentadecanoyl-lipoteichoic acid synthesis (n=24), linked, N-acetylglucosamine substituted, EC 2.7.8.-
   Anteisopentadecanoyllipoteichoic acid (n=24), linked, unsubstituted + 24 UDP-N-acetyl-alpha-D-glucosamine(2-) <=> Anteisopentadecanoyllipoteichoic acid (n=24), linked, N-acetyl-D-glucosamine + 24 H+ + 24 UDP  (cytosol)
   Genes: CLD_RS00915
   MetaNetX MNXR67461

53. anteisoheptadecanoyl-lipoteichoic acid synthesis (n=24), linked, N-acetylglucosamine substituted, EC 2.7.8.-
   Anteisoheptadecanoyllipoteichoic acid (n=24), linked, unsubstituted + 24 UDP-N-acetyl-alpha-D-glucosamine(2-) <=> Anteisoheptadecanoyllipoteichoic acid (n=24), linked, N-acetyl-D-glucosamine + 24 H+ + 24 UDP  (cytosol)
   Genes: CLD_RS00915
   MetaNetX MNXR67458

54. isotetradecanoyl-lipoteichoic acid synthesis (n=24), linked, N-acetylglucosamine substituted, EC 2.7.8.-
   Isotetradecanoyllipoteichoic acid (n=24), linked, unsubstituted + 24 UDP-N-acetyl-alpha-D-glucosamine(2-) <=> 24 H+ + Isotetradecanoyllipoteichoic acid (n=24), linked, N-acetyl-D-glucosamine + 24 UDP  (cytosol)
   Genes: CLD_RS00915
   MetaNetX MNXR67459

55. isopentadecanoyl-lipoteichoic acid synthesis (n=24), linked, N-acetylglucosamine substituted, EC 2.7.8.-
   Isopentadecanoyllipoteichoic acid (n=24), linked, unsubstituted + 24 UDP-N-acetyl-alpha-D-glucosamine(2-) <=> 24 H+ + Isopentadecanoyllipoteichoic acid (n=24), linked, N-acetyl-D-glucosamine + 24 UDP  (cytosol)
   Genes: CLD_RS00915
   MetaNetX MNXR67460

56. isohexadecanoyl-lipoteichoic acid synthesis (n=24), linked, N-acetylglucosamine substituted, EC 2.7.8.-
   Isohexadecanoyllipoteichoic acid (n=24), linked, unsubstituted + 24 UDP-N-acetyl-alpha-D-glucosamine(2-) <=> 24 H+ + Isohexadecanoyllipoteichoic acid (n=24), linked, N-acetyl-D-glucosamine + 24 UDP  (cytosol)
   Genes: CLD_RS00915
   MetaNetX MNXR67462

57. isoheptadecanoyl-lipoteichoic acid synthesis (n=24), linked, N-acetylglucosamine substituted, EC 2.7.8.-
   Isoheptadecanoyllipoteichoic acid (n=24), linked, unsubstituted + 24 UDP-N-acetyl-alpha-D-glucosamine(2-) <=> 24 H+ + Isoheptadecanoyllipoteichoic acid (n=24), linked, N-acetyl-D-glucosamine + 24 UDP  (cytosol)
   Genes: CLD_RS00915
   MetaNetX MNXR67457

58. UDP-N-acetylenolpyruvoylglucosamine reductase, EC 1.1.1.158
   H+ + NADPH + UDP-N-acetyl-3-O-(1-carboxyvinyl)-D-glucosamine => NADP+ + UDP-N-acetylmuramate  (cytosol)
   Genes: WP_003401458.1 or CLD_RS17260
   MetaNetX MNXR55988

59. UDP-N-acetylmuramoyl-L-alanine synthetase, EC 6.3.2.8
   L-alanine + ATP + UDP-N-acetylmuramate => ADP + H+ + phosphate + UDP-N-acetylmuramoyl-L-alanine  (cytosol)
   Genes: CLD_RS18235 or CLD_RS16040
   MetaNetX MNXR55986

60. UDP-N-acetylmuramoyl-L-alanyl-D-glutamate synthetase, EC 6.3.2.9
   ATP + D-Glutamate + UDP-N-acetylmuramoyl-L-alanine => ADP + H+ + phosphate + UDP-N-acetylmuramoyl-L-alanyl-D-glutamate  (cytosol)
   Genes: CLD_RS18035 or WP_015957612.1
   MetaNetX MNXR5205

61. UDP-N-acetylmuramoyl-L-alanyl-D-glutamate:L-lysine ligase
   ATP + L-lysine + UDP-N-acetylmuramoyl-L-alanyl-D-glutamate <=> ADP + H+ + phosphate + UDP-N-acetylmuramoyl-L-alanyl-alpha-D-glutamyl-L-lysine  (cytosol)
   Genes: WP_003405084.1 or CLD_RS13185

62. UDP-N-acetylmuramoyl-L-alanyl-D-glutamyl-meso-2,6-diaminopimelate synthetase, EC 6.3.2.13
   meso-2,6-Diaminoheptanedioate + ATP + UDP-N-acetylmuramoyl-L-alanyl-D-glutamate => ADP + H+ + phosphate + UDP-N-acetylmuramoyl-L-alanyl-D-gamma-glutamyl-meso-2,6-diaminopimelate  (cytosol)
   Genes: CLD_RS07610
   MetaNetX MNXR5186

63. UDP-N-acetylmuramoyl-L-alanyl-D-glutamyl-meso-2,6-diaminopimeloyl-D-alanyl-D-alanine synthetase, EC 6.3.2.15
   D-Alanyl-D-alanine + ATP + UDP-N-acetylmuramoyl-L-alanyl-D-gamma-glutamyl-meso-2,6-diaminopimelate => ADP + H+ + phosphate + UDP-N-acetylmuramoyl-L-alanyl-D-glutamyl-meso-2,6-diaminopimeloyl-D-alanyl-D-alanine  (cytosol)
   MetaNetX MNXR5251

64. Undecaprenyl diphosphate synthase, EC 2.5.1.31
   Farnesyl diphosphate + 8 Isopentenyl diphosphate => 8 Diphosphate + Undecaprenyl diphosphate  (cytosol)
   Genes: CLD_RS11920 or CLD_RS06945
   MetaNetX MNXR55990

65. URFGTT, EC 2.1.1.-
   2-Octaprenyl-6-methoxy-1,4-benzoquinone + S-Adenosyl-L-methionine => 2-Octaprenyl-3-methyl-6-methoxy-1,4-benzoquinone + S-Adenosyl-L-homocysteine + H+  (cytosol)
   Genes: 498213.7.929_13.peg
   MetaNetX MNXR56039